Reactions with no subsystem in an organism or community that the file does not name (part 2 of 2)
Subsystem of model_iRV930 (hongzhonglu/AlphaGEM), a genome-scale metabolic model of an organism or community that the file does not name. It holds 310 reactions and 115 genes.

228. Ammonia+Carboxyphosphate=>Carbamate+Orthophosphate, EC 6.3.5.5
   Ammonia + Carboxyphosphate → Carbamate + Orthophosphate  (CYTOPLASM)
   Genes: CPA2 [CAALFM_CR01330WA] or CPA1 [CAALFM_C401550CA] or URA2 [CAALFM_CR07050CA]

229. 6-Methoxy-3-methyl-2-all-trans-polyprenyl-1,4-benzoquinol+Reducedacceptor+Oxygen<=>3-Demethylubiquinol+Acceptor+H2O, EC 1.14.99.60
   Oxygen + Reduced acceptor + 6-Methoxy-3-methyl-2-all-trans-polyprenyl-1,4-benzoquinol ⇌ 3-Demethylubiquinol + Acceptor + H2O  (CYTOPLASM)
   Genes: COQ7 [CAALFM_C501290CA]

230. 2trans,trans-Farnesyldiphosphate+NADPH+H+<=>Squalene+2Diphosphate+NADP+, EC 2.5.1.21
   NADPH + 2 trans,trans-Farnesyl diphosphate + H+ ⇌ Squalene + NADP+ + 2 Diphosphate  (CYTOPLASM)
   Genes: ERG9 [CAALFM_C208610WA]

231. Sucrose+H2O=>beta-D-Fructose+alpha-D-Glucose, EC 3.2.1.26, 3.2.1.48
   Sucrose + H2O → alpha-D-Glucose + beta-D-Fructose  (CYTOPLASM)

232. Starch+H2O=>Amylose+alpha-D-Glucose, EC 3.2.1.33
   Starch + H2O → alpha-D-Glucose + Amylose  (CYTOPLASM)
   Genes: GDB1 [CAALFM_C405140CA]

233. Cellobiose+H2O=>2beta-D-Glucose, EC 3.2.1.21
   Cellobiose + H2O → 2 beta-D-Glucose  (CYTOPLASM)
   Genes: BGL22 [CAALFM_CR09420CA] or CAALFM_C301820WA

234. 2ATP+D-myo-Inositol1,4,5-trisphosphate<=>2ADP+1D-myo-Inositol1,3,4,5,6-pentakisphosphate, EC 2.7.1.151
   2 ATP + D-myo-Inositol 1,4,5-trisphosphate ⇌ 1D-myo-Inositol 1,3,4,5,6-pentakisphosphate + 2 ADP  (CYTOPLASM)
   Genes: IPK2 [CAALFM_C209730CA]

235. L-Cystathionine<=>L-Cysteine+2-Aminobut-2-enoate, EC 4.4.1.1
   L-Cystathionine ⇌ L-Cysteine + 2-Aminobut-2-enoate  (CYTOPLASM)
   Genes: CYS3 [CAALFM_CR08340WA]

236. Cystathionine+Succinate<=>O-Succinyl-L-homoserine+L-Cysteine, EC 2.5.1.48
   Succinate + Cystathionine ⇌ L-Cysteine + O-Succinyl-L-homoserine  (CYTOPLASM)
   Genes: STR2 [CAALFM_C103760CA]

237. sn-Glycerol3-phosphate+Ubiquinone=>Glyceronephosphate+Ubiquinol, EC 1.1.5.3
   Ubiquinone-6 + sn-Glycerol 3-phosphate → Ubiquinol-6 + Glycerone phosphate  (mitochondrial)
   Genes: GUT2 [CAALFM_C406760WA]

238. 2-Dehydropantoate<=>3-Methyl-2-oxobutanoicacid+Formaldehyde, EC 4.1.2.12
   2-Dehydropantoate ⇌ 3-Methyl-2-oxobutanoic acid + Formaldehyde  (CYTOPLASM)

239. Methylamine+Oxygen+H2O<=>Formaldehyde+Ammonia+Hydrogenperoxide, EC 1.4.3.21
   Oxygen + Methylamine + H2O ⇌ Ammonia + Hydrogen peroxide + Formaldehyde  (CYTOPLASM)
   Genes: AMO2 [CAALFM_C206700WA] or AMO1 [CAALFM_C203120WA]

240. dATP+D-Hexose<=>dADP+D-Hexose6-phosphate, EC 2.7.1.1
   D-Hexose + dATP ⇌ dADP + D-Hexose 6-phosphate  (CYTOPLASM)
   Genes: GLK1 [CAALFM_CR07150WA] or GLK4 [CAALFM_CR07490CA] or HXK2 [CAALFM_CR04510WA]

241. dATP+D-Sorbitol<=>dADP+Sorbitol6-phosphate, EC 2.7.1.1
   D-Sorbitol + dATP ⇌ Sorbitol 6-phosphate + dADP  (CYTOPLASM)
   Genes: GLK4 [CAALFM_CR07490CA] or HXK2 [CAALFM_CR04510WA] or GLK1 [CAALFM_CR07150WA]

242. dATP+D-Glucosamine<=>dADP+D-Glucosamine6-phosphate, EC 2.7.1.1
   dATP + D-Glucosamine ⇌ D-Glucosamine 6-phosphate + dADP  (CYTOPLASM)
   Genes: GLK4 [CAALFM_CR07490CA] or HXK2 [CAALFM_CR04510WA] or GLK1 [CAALFM_CR07150WA]

243. ITP+D-Glucosamine<=>IDP+D-Glucosamine6-phosphate, EC 2.7.1.1
   D-Glucosamine + ITP ⇌ IDP + D-Glucosamine 6-phosphate  (CYTOPLASM)
   Genes: GLK1 [CAALFM_CR07150WA] or HXK2 [CAALFM_CR04510WA] or GLK4 [CAALFM_CR07490CA]

244. ITP+D-Hexose<=>IDP+D-Hexose6-phosphate, EC 2.7.1.1
   D-Hexose + ITP ⇌ IDP + D-Hexose 6-phosphate  (CYTOPLASM)
   Genes: GLK1 [CAALFM_CR07150WA] or GLK4 [CAALFM_CR07490CA] or HXK2 [CAALFM_CR04510WA]

245. ITP+D-Glucose<=>IDP+D-Glucose6-phosphate, EC 2.7.1.1
   D-Glucose + ITP ⇌ IDP + D-Glucose 6-phosphate  (CYTOPLASM)
   Genes: HXK2 [CAALFM_CR04510WA] or GLK1 [CAALFM_CR07150WA] or GLK4 [CAALFM_CR07490CA]

246. D-Glucose6-phosphate+NADP+=>D-Glucono-1,5-lactone6-phosphate+NADPH+H+, EC 1.1.1.363
   D-Glucose 6-phosphate + NADP+ → NADPH + D-Glucono-1,5-lactone 6-phosphate + H+  (CYTOPLASM)

247. UDP-glucose+D-Glucose6-phosphate<=>UDP+alpha,alpha'-Trehalose6-phosphate, EC 2.4.1.15
   UDP-glucose + D-Glucose 6-phosphate ⇌ alpha,alpha\\'-Trehalose 6-phosphate + UDP  (CYTOPLASM)
   Genes: TPS2 [CAALFM_C103380WA] or TPS3 [CAALFM_C210690WA] or TPS1 [CAALFM_CR05720WA]

248. ITP+D-Sorbitol<=>IDP+Sorbitol6-phosphate, EC 2.7.1.1
   D-Sorbitol + ITP ⇌ IDP + Sorbitol 6-phosphate  (CYTOPLASM)
   Genes: GLK4 [CAALFM_CR07490CA] or HXK2 [CAALFM_CR04510WA] or GLK1 [CAALFM_CR07150WA]

249. ITP+D-Fructose6-phosphate<=>IDP+D-Fructose1,6-bisphosphate, EC 2.7.1.11
   D-Fructose 6-phosphate + ITP ⇌ IDP + D-Fructose 1,6-bisphosphate  (CYTOPLASM)
   Genes: PFK1 [CAALFM_C504810WA] or PFK2 [CAALFM_C701800CA]

250. IDP+Phosphoenolpyruvate=>ITP+Pyruvate, EC 2.7.1.40
   IDP + Phosphoenolpyruvate → Pyruvate + ITP  (CYTOPLASM)
   Genes: CDC19 [CAALFM_C205460WA]

251. UTP+Pyruvate<=>UDP+Phosphoenolpyruvate, EC 2.7.1.40
   UTP + Pyruvate ⇌ Phosphoenolpyruvate + UDP  (CYTOPLASM)
   Genes: CDC19 [CAALFM_C205460WA]

252. CDP+Phosphoenolpyruvate=>CTP+Pyruvate, EC 2.7.1.40
   Phosphoenolpyruvate + CDP → Pyruvate + CTP  (CYTOPLASM)
   Genes: CDC19 [CAALFM_C205460WA]

253. Pyruvate<=>Acetaldehyde+CO2, EC 4.1.1.1
   Pyruvate ⇌ Acetaldehyde + CO2  (CYTOPLASM)
   Genes: ARO10 [CAALFM_CR06860CA] or PDC12 [CAALFM_C401850CA] or PDC11 [CAALFM_C406570CA]

254. CTP+D-Fructose6-phosphate<=>CDP+D-Fructose1,6-bisphosphate, EC 2.7.1.11
   D-Fructose 6-phosphate + CTP ⇌ D-Fructose 1,6-bisphosphate + CDP  (CYTOPLASM)
   Genes: PFK2 [CAALFM_C701800CA] or PFK1 [CAALFM_C504810WA]

255. UTP+D-Fructose6-phosphate<=>UDP+D-Fructose1,6-bisphosphate, EC 2.7.1.11
   UTP + D-Fructose 6-phosphate ⇌ D-Fructose 1,6-bisphosphate + UDP  (CYTOPLASM)
   Genes: PFK2 [CAALFM_C701800CA] or PFK1 [CAALFM_C504810WA]

256. ITP+D-Mannose=>IDP+D-Mannose6-phosphate, EC 2.7.1.1
   ITP + D-Mannose → IDP + D-Mannose 6-phosphate  (CYTOPLASM)
   Genes: HXK2 [CAALFM_CR04510WA] or GLK4 [CAALFM_CR07490CA] or GLK1 [CAALFM_CR07150WA]

257. D-Mannose6-phosphate<=>D-Fructose6-phosphate, EC 5.3.1.8
   D-Mannose 6-phosphate ⇌ D-Fructose 6-phosphate  (CYTOPLASM)
   Genes: PMI1 [CAALFM_C209640WA]

258. ITP+D-Fructose=>IDP+D-Fructose6-phosphate, EC 2.7.1.1
   ITP + D-Fructose → IDP + D-Fructose 6-phosphate  (CYTOPLASM)
   Genes: GLK4 [CAALFM_CR07490CA] or GLK1 [CAALFM_CR07150WA] or HXK2 [CAALFM_CR04510WA]

259. ATP+D-Sorbitol<=>ADP+Sorbitol6-phosphate, EC 2.7.1.1
   ATP + D-Sorbitol ⇌ ADP + Sorbitol 6-phosphate  (CYTOPLASM)
   Genes: GLK1 [CAALFM_CR07150WA] or HXK2 [CAALFM_CR04510WA] or GLK4 [CAALFM_CR07490CA]

260. ATP+D-Hexose<=>ADP+D-Hexose6-phosphate, EC 2.7.1.1
   D-Hexose + ATP ⇌ ADP + D-Hexose 6-phosphate  (CYTOPLASM)
   Genes: GLK4 [CAALFM_CR07490CA] or HXK2 [CAALFM_CR04510WA] or GLK1 [CAALFM_CR07150WA]

261. beta-D-Fructose2,6-bisphosphate+H2O=>D-Fructose6-phosphate+Orthophosphate, EC 3.1.3.46
   beta-D-Fructose 2,6-bisphosphate + H2O → Orthophosphate + D-Fructose 6-phosphate  (CYTOPLASM)
   Genes: CAALFM_C102320CA or CAALFM_CR08550WA

262. N-(5'-Phospho-D-1'-ribulosylformimino)-5-amino-1-(5''-phospho-D-ribosyl)-4-imidazolecarboxamide+Ammonia<=>1-(5'-Phosphoribosyl)-5-amino-4-imidazolecarboxamide+D-erythro-1-(Imidazol-4-yl)glycerol3-phosphate+H2O, EC 4.3.2.10
   Ammonia + N-(5\\'-Phospho-D-1\\'-ribulosylformimino)-5-amino-1-(5\\'\\'-phospho-D-ribosyl)-4-imidazolecarboxamide ⇌ D-erythro-1-(Imidazol-4-yl)glycerol 3-phosphate + 1-(5\\'-Phosphoribosyl)-5-amino-4-imidazolecarboxamide + H2O  (CYTOPLASM)
   Genes: HIS7 [CAALFM_C703720CA]

263. Glyceronephosphate+H2O=>Glycerone+Orthophosphate, EC 3.1.3.2
   Glycerone phosphate + H2O → Glycerone + Orthophosphate  (CYTOPLASM)
   Genes: LTP1 [CAALFM_C108260CA] or PHO112 [CAALFM_CR02400WA] or PHO114 [CAALFM_C402070WA] or PHO100 [CAALFM_C107430WA] or PHO113 [CAALFM_CR02180WA]

264. 2-Hydroxyglutarate+NAD+<=>2-Oxoglutarate+NADH+H+, EC 1.1.1.95
   NAD+ + 2-Hydroxyglutarate ⇌ H+ + 2-Oxoglutarate + NADH  (mitochondrial)
   Genes: SER33 [CAALFM_C112030WA]

265. (R)-2-Hydroxyglutarate+NAD+<=>2-Oxoglutarate+NADH+H+, EC 1.1.1.399
   NAD+ + (R)-2-Hydroxyglutarate ⇌ H+ + 2-Oxoglutarate + NADH  (mitochondrial)
   Genes: SER33 [CAALFM_C112030WA]

266. Lathosterol+CO2+4H2O+3NADP+<=>Methostenol+3Oxygen+3NADPH+3H+, EC 1.1.1.170, 1.1.1.270
   Lathosterol + 3 NADP+ + CO2 + 4 H2O ⇌ 3 NADPH + 3 Oxygen + 3 H+ + Methostenol  (CYTOPLASM)
   Genes: ERG27 [CAALFM_CR01140CA] or ERG26 [CAALFM_C406270CA]

267. 2Nitricoxide+2Oxygen+NADH+H+<=>2Nitrate+NAD+, EC 1.14.12.17
   2 Nitric oxide + 2 Oxygen + NADH + H+ ⇌ NAD+ + 2 Nitrate  (CYTOPLASM)
   Genes: YHB1 [CAALFM_CR07790CA] or YHB4 [CAALFM_CR10570CA] or YHB5 [CAALFM_CR07810WA]

268. 2Nitricoxide+2Oxygen+NADPH+H+<=>2Nitrate+NADP+, EC 1.14.12.17
   2 Nitric oxide + NADPH + 2 Oxygen + H+ ⇌ NADP+ + 2 Nitrate  (CYTOPLASM)
   Genes: YHB5 [CAALFM_CR07810WA] or YHB4 [CAALFM_CR10570CA] or YHB1 [CAALFM_CR07790CA]

269. (R)-Pantolactone+NADP+<=>Dihydro-4,4-dimethyl-2,3-furandione+NADPH+H+, EC 1.1.1.214
   NADP+ + (R)-Pantolactone ⇌ NADPH + Dihydro-4,4-dimethyl-2,3-furandione + H+  (CYTOPLASM)

270. dATP+D-Mannose=>dADP+D-Mannose6-phosphate, EC 2.7.1.1
   dATP + D-Mannose → D-Mannose 6-phosphate + dADP  (CYTOPLASM)
   Genes: GLK4 [CAALFM_CR07490CA] or GLK1 [CAALFM_CR07150WA] or HXK2 [CAALFM_CR04510WA]

271. 4-(N-Nitrosomethylamino)-1-(3-pyridyl)-1-butanone+NADPH+H+<=>4-(Methylnitrosamino)-1-(3-pyridyl)-1-butanol+NADP+, EC 1.1.1.146, 1.1.1.184
   NADPH + 4-(N-Nitrosomethylamino)-1-(3-pyridyl)-1-butanone + H+ ⇌ 4-(Methylnitrosamino)-1-(3-pyridyl)-1-butanol + NADP+  (CYTOPLASM)

272. Oxygen+4Ferrocytochromec2<=>4Ferricytochromec2+2H2O, EC 1.7.2.1
   Oxygen + 4 H+ + 4 Ferrocytochrome c2 ⇌ 4 Ferricytochrome c2 + 2 H2O  (CYTOPLASM)

273. 3-Hydroxyphenylacetate+Oxygen+NADH+H+<=>Homogentisate+NAD++H2O, EC 1.14.13.63
   3-Hydroxyphenylacetate + Oxygen + NADH + H+ ⇌ NAD+ + Homogentisate + H2O  (CYTOPLASM)
   Genes: CAALFM_C404360WA

274. Thioredoxin+NADP+<=>Thioredoxindisulfide+NADPH+H+, EC 1.8.1.9
   Thioredoxin + NADP+ ⇌ NADPH + H+ + Thioredoxin disulfide  (CYTOPLASM)
   Genes: TRR1 [CAALFM_C502710WA]

275. ProteinN6,N6-dimethyl-L-lysine+22-Oxoglutarate+2Oxygen=>Proteinlysine+2Succinate+2Formaldehyde+2CO2, EC 1.14.11.27
   Protein N6,N6-dimethyl-L-lysine + 2 2-Oxoglutarate + 2 Oxygen → Protein lysine + 2 Succinate + 2 Formaldehyde + 2 CO2  (CYTOPLASM)
   Genes: JHD1 [CAALFM_CR00750CA]

276. S-Adenosyl-L-methionine+UroporphyrinogenIII<=>S-Adenosyl-L-homocysteine+Precorrin1, EC 2.1.1.107
   Uroporphyrinogen III + S-Adenosyl-L-methionine ⇌ Precorrin 1 + S-Adenosyl-L-homocysteine  (CYTOPLASM)
   Genes: MET1 [CAALFM_C202940WA]

277. S-Adenosyl-L-methionine+ProteinN(omega)-methyl-L-arginine<=>S-Adenosyl-L-homocysteine+ProteinN(omega),N(omega)'-dimethyl-L-arginine, EC 2.1.1.320
   Protein N(omega)-methyl-L-arginine + S-Adenosyl-L-methionine ⇌ Protein N(omega),N(omega)\\'-dimethyl-L-arginine + S-Adenosyl-L-homocysteine  (CYTOPLASM)
   Genes: CAALFM_CR07200WA or CAALFM_C109570WA

278. S-Adenosyl-L-methionine+Precorrin1<=>S-Adenosyl-L-homocysteine+Precorrin2, EC 2.1.1.107
   Precorrin 1 + S-Adenosyl-L-methionine ⇌ Precorrin 2 + S-Adenosyl-L-homocysteine  (CYTOPLASM)
   Genes: MET1 [CAALFM_C202940WA]

279. 2S-Adenosyl-L-methionine+Protein-L-arginine<=>2S-Adenosyl-L-homocysteine+ProteinN(omega),N(omega)'-dimethyl-L-arginine, EC 2.1.1.320
   2 S-Adenosyl-L-methionine + Protein-L-arginine ⇌ Protein N(omega),N(omega)\\'-dimethyl-L-arginine + 2 S-Adenosyl-L-homocysteine  (CYTOPLASM)
   Genes: CAALFM_C109570WA or CAALFM_CR07200WA

280. S-Adenosyl-L-methionine+Protein-L-arginine<=>S-Adenosyl-L-homocysteine+ProteinN(omega)-methyl-L-arginine, EC 2.1.1.319, 2.1.1.321
   S-Adenosyl-L-methionine + Protein-L-arginine ⇌ Protein N(omega)-methyl-L-arginine + S-Adenosyl-L-homocysteine  (CYTOPLASM)

281. 2ATP+HCO3-+Ammonia<=>2ADP+Orthophosphate+Carbamoylphosphate, EC 6.3.5.5
   Ammonia + 2 ATP + H+ + HCO3- ⇌ 2 ADP + Orthophosphate + Carbamoyl phosphate  (CYTOPLASM)
   Genes: URA2 [CAALFM_CR07050CA] or CPA1 [CAALFM_C401550CA] or CPA2 [CAALFM_CR01330WA]

282. L-Serine+L-Homocysteine<=>Cystathionine+H2O, EC 4.2.1.22
   L-Homocysteine + L-Serine ⇌ Cystathionine + H2O  (CYTOPLASM)
   Genes: CYS4 [CAALFM_C101870CA]

283. ATP+Sedoheptulose7-phosphate=>ADP+Sedoheptulose1,7-bisphosphate, EC 2.7.1.11
   Sedoheptulose 7-phosphate + ATP → ADP + Sedoheptulose 1,7-bisphosphate  (CYTOPLASM)
   Genes: PFK1 [CAALFM_C504810WA] or PFK2 [CAALFM_C701800CA]

284. ProteinN6,N6-dimethyl-L-lysine+2-Oxoglutarate+Oxygen=>ProteinN6-methyl-L-lysine+Succinate+Formaldehyde+CO2, EC 1.14.11.27
   Protein N6,N6-dimethyl-L-lysine + 2-Oxoglutarate + Oxygen → Succinate + Formaldehyde + Protein N6-methyl-L-lysine + CO2  (CYTOPLASM)
   Genes: JHD1 [CAALFM_CR00750CA]

285. ProteinN6-methyl-L-lysine+2-Oxoglutarate+Oxygen=>Proteinlysine+Succinate+Formaldehyde+CO2, EC 1.14.11.27
   2-Oxoglutarate + Oxygen + Protein N6-methyl-L-lysine → Protein lysine + Succinate + Formaldehyde + CO2  (CYTOPLASM)
   Genes: JHD1 [CAALFM_CR00750CA]

286. Lathosterol+CO2+4H2O+3NADP+<=>Methostenol+3Oxygen+3NADPH+3H+, EC 1.1.1.270
   CO2 + 4 H2O + Lathosterol + 3 NADP+ ⇌ 3 NADPH + Methostenol + 3 Oxygen + 3 H+  (mitochondrial)
   Genes: ERG27 [CAALFM_CR01140CA]

287. 2Fe3++NADPH=>2Fe2++NADP++H+, EC 1.16.1.9
   NADPH + 2 Fe3+ → 2 Fe2+ + H+ + NADP+  (CYTOPLASM)
   Genes: CAALFM_CR07300WA or CAALFM_C700430WA or FRE10 [CAALFM_C404320WA] or CAALFM_CR06870CA or CAALFM_C111020WA or FRE9 [CAALFM_C205070WA] or FRE3 [CAALFM_C405840WA] or CFL11 [CAALFM_CR06670WA] or CFL5 [CAALFM_C501380WA] or CFL2 [CAALFM_C405780CA] or CFL1 [CAALFM_C405770CA] or FRE7 [CAALFM_CR07290WA] or CFL4 [CAALFM_C501360WA]

288. L-Allothreonine+NADP+<=>Aminoacetone+CO2+NADPH+H+, EC 1.1.1.381
   NADP+ + L-Allothreonine ⇌ NADPH + Aminoacetone + H+ + CO2  (CYTOPLASM)
   Genes: CAALFM_C401510WA

289. O-Acetyl-L-serine+Thiosulfate+Thioredoxin+H+=>L-Cysteine+Sulfite+Thioredoxindisulfide+Acetate, EC 2.5.1.47, 2.5.1.49
   Thiosulfate + Thioredoxin + H+ + O-Acetyl-L-serine → L-Cysteine + Sulfite + Acetate + Thioredoxin disulfide  (CYTOPLASM)
   Genes: CAALFM_C704210CA or MET15 [CAALFM_C400200CA] or CAALFM_C602960WA or MET15 [CAALFM_C400200CA]

290. dATP+D-Glucose=>dADP+D-Glucose6-phosphate, EC 2.7.1.1
   dATP + D-Glucose → D-Glucose 6-phosphate + dADP  (CYTOPLASM)
   Genes: GLK4 [CAALFM_CR07490CA] or HXK2 [CAALFM_CR04510WA] or GLK1 [CAALFM_CR07150WA]

291. dATP+D-Fructose=>dADP+D-Fructose6-phosphate, EC 2.7.1.1
   dATP + D-Fructose → D-Fructose 6-phosphate + dADP  (CYTOPLASM)
   Genes: HXK2 [CAALFM_CR04510WA] or GLK4 [CAALFM_CR07490CA] or GLK1 [CAALFM_CR07150WA]

292. 3beta-Hydroxy-4beta-methyl-5alpha-cholest-7-ene-4alpha-carboxylate+NAD+<=>4alpha-Methyl-5alpha-cholest-7-en-3-one+CO2+NADH+H+, EC 1.1.1.170
   3beta-Hydroxy-4beta-methyl-5alpha-cholest-7-ene-4alpha-carboxylate + NAD+ ⇌ NADH + 4alpha-Methyl-5alpha-cholest-7-en-3-one + H+ + CO2  (CYTOPLASM)
   Genes: ERG26 [CAALFM_C406270CA]

293. 3beta-Hydroxy-4beta-methyl-5alpha-cholest-7-ene-4alpha-carboxylate+NADP+<=>4alpha-Methyl-5alpha-cholest-7-en-3-one+CO2+NADPH+H+, EC 1.1.1.170
   3beta-Hydroxy-4beta-methyl-5alpha-cholest-7-ene-4alpha-carboxylate + NADP+ ⇌ NADPH + 4alpha-Methyl-5alpha-cholest-7-en-3-one + H+ + CO2  (CYTOPLASM)
   Genes: ERG26 [CAALFM_C406270CA]

294. ATP+Phyticacid<=>ADP+1-Diphosinositolpentakisphosphate, EC 2.7.4.24
   ATP + Phytic acid ⇌ 1-Diphosinositol pentakisphosphate + ADP  (CYTOPLASM)
   Genes: AFL1 [CAALFM_C500180WA]

295. ATP+1-Diphosinositolpentakisphosphate<=>ADP+1D-myo-Inositol1,5-bis(diphosphate)2,3,4,6-tetrakisphosphate, EC 2.7.4.21
   1-Diphosinositol pentakisphosphate + ATP ⇌ ADP + 1D-myo-Inositol 1,5-bis(diphosphate) 2,3,4,6-tetrakisphosphate  (CYTOPLASM)
   Genes: KCS1 [CAALFM_CR05260CA] or AFL1 [CAALFM_C500180WA]

296. ATP+5-PP-InsP5<=>ADP+1D-myo-Inositol1,5-bis(diphosphate)2,3,4,6-tetrakisphosphate, EC 2.7.4.24
   ATP + 5-PP-InsP5 ⇌ ADP + 1D-myo-Inositol 1,5-bis(diphosphate) 2,3,4,6-tetrakisphosphate  (CYTOPLASM)
   Genes: AFL1 [CAALFM_C500180WA]

297. 14alpha-Methylsteroid+3[ReducedNADPH---hemoproteinreductase]+3Oxygen<=>Delta14-Steroid+Formate+3[OxidizedNADPH---hemoproteinreductase]+4H2O, EC 1.14.14.154
   3 [Reduced NADPH---hemoprotein reductase] + 3 Oxygen + 14alpha-Methylsteroid + 6 H+ ⇌ Formate + Delta14-Steroid + 4 H2O + 3 [Oxidized NADPH---hemoprotein reductase]  (CYTOPLASM)
   Genes: ERG11 [CAALFM_C500660CA]

298. 14alpha-Formylsteroid+[ReducedNADPH---hemoproteinreductase]+Oxygen<=>Delta14-Steroid+Formate+[OxidizedNADPH---hemoproteinreductase]+H2O, EC 1.14.14.154
   [Reduced NADPH---hemoprotein reductase] + 14alpha-Formylsteroid + Oxygen + 2 H+ ⇌ Formate + Delta14-Steroid + H2O + [Oxidized NADPH---hemoprotein reductase]  (CYTOPLASM)
   Genes: ERG11 [CAALFM_C500660CA]

299. 14alpha-Hydroxymethylsteroid+[ReducedNADPH---hemoproteinreductase]+Oxygen<=>14alpha-Formylsteroid+[OxidizedNADPH---hemoproteinreductase]+2H2O, EC 1.14.14.154
   [Reduced NADPH---hemoprotein reductase] + Oxygen + 2 H+ + 14alpha-Hydroxymethylsteroid ⇌ 14alpha-Formylsteroid + 2 H2O + [Oxidized NADPH---hemoprotein reductase]  (CYTOPLASM)
   Genes: ERG11 [CAALFM_C500660CA]

300. 14alpha-Methylsteroid+[ReducedNADPH---hemoproteinreductase]+Oxygen<=>14alpha-Hydroxymethylsteroid+[OxidizedNADPH---hemoproteinreductase]+H2O, EC 1.14.14.154
   [Reduced NADPH---hemoprotein reductase] + Oxygen + 14alpha-Methylsteroid + 2 H+ ⇌ 14alpha-Hydroxymethylsteroid + H2O + [Oxidized NADPH---hemoprotein reductase]  (CYTOPLASM)
   Genes: ERG11 [CAALFM_C500660CA]

301. [OxidizedNADPH---hemoproteinreductase]+NADPH+H+<=>[ReducedNADPH---hemoproteinreductase]+NADP+, EC 1.6.2.4
   NADPH + [Oxidized NADPH---hemoprotein reductase] ⇌ [Reduced NADPH---hemoprotein reductase] + H+ + NADP+  (CYTOPLASM)
   Genes: NCP1 [CAALFM_C403180WA] or MET10 [CAALFM_C209140CA]

302. 4,4-Dimethyl-5alpha-cholest-7-en-3beta-ol+6Ferrocytochromeb5+3Oxygen+6H+<=>3beta-Hydroxy-4beta-methyl-5alpha-cholest-7-ene-4alpha-carboxylate+6Ferricytochromeb5+4H2O, EC 1.14.18.9
   3 Oxygen + 4,4-Dimethyl-5alpha-cholest-7-en-3beta-ol + 6 H+ + 6 Ferrocytochrome b5 ⇌ 3beta-Hydroxy-4beta-methyl-5alpha-cholest-7-ene-4alpha-carboxylate + 6 Ferricytochrome b5 + 4 H2O  (CYTOPLASM)
   Genes: ERG25 [CAALFM_CR02370WA] or ERG251 [CAALFM_C401530CA]

303. 4,4-Dimethyl-5alpha-cholest-7-en-3beta-ol+2Ferrocytochromeb5+Oxygen+2H+<=>4beta-Hydroxymethyl-4alpha-methyl-5alpha-cholest-7-en-3beta-ol+2Ferricytochromeb5+H2O, EC 1.14.18.9
   Oxygen + 4,4-Dimethyl-5alpha-cholest-7-en-3beta-ol + 2 H+ + 2 Ferrocytochrome b5 ⇌ 2 Ferricytochrome b5 + 4beta-Hydroxymethyl-4alpha-methyl-5alpha-cholest-7-en-3beta-ol + H2O  (CYTOPLASM)
   Genes: ERG251 [CAALFM_C401530CA] or ERG25 [CAALFM_CR02370WA]

304. 3beta-Hydroxy-4beta-methyl-5alpha-cholest-7-ene-4alpha-carbaldehyde+2Ferrocytochromeb5+Oxygen+2H+<=>3beta-Hydroxy-4beta-methyl-5alpha-cholest-7-ene-4alpha-carboxylate+2Ferricytochromeb5+H2O, EC 1.14.18.9
   Oxygen + 2 H+ + 3beta-Hydroxy-4beta-methyl-5alpha-cholest-7-ene-4alpha-carbaldehyde + 2 Ferrocytochrome b5 ⇌ 3beta-Hydroxy-4beta-methyl-5alpha-cholest-7-ene-4alpha-carboxylate + 2 Ferricytochrome b5 + H2O  (CYTOPLASM)
   Genes: ERG25 [CAALFM_CR02370WA] or ERG251 [CAALFM_C401530CA]

305. NADPH+2Ferricytochromeb5<=>NADP++2Ferrocytochromeb5, EC 1.6.2.4
   NADPH + 2 Ferricytochrome b5 ⇌ H+ + NADP+ + 2 Ferrocytochrome b5  (CYTOPLASM)
   Genes: MET10 [CAALFM_C209140CA] or NCP1 [CAALFM_C403180WA]

306. 4beta-Hydroxymethyl-4alpha-methyl-5alpha-cholest-7-en-3beta-ol+2Ferrocytochromeb5+Oxygen+2H+<=>3beta-Hydroxy-4beta-methyl-5alpha-cholest-7-ene-4alpha-carbaldehyde+2Ferricytochromeb5+2H2O, EC 1.14.18.9
   Oxygen + 2 H+ + 2 Ferrocytochrome b5 + 4beta-Hydroxymethyl-4alpha-methyl-5alpha-cholest-7-en-3beta-ol ⇌ 2 Ferricytochrome b5 + 3beta-Hydroxy-4beta-methyl-5alpha-cholest-7-ene-4alpha-carbaldehyde + 2 H2O  (CYTOPLASM)
   Genes: ERG25 [CAALFM_CR02370WA] or ERG251 [CAALFM_C401530CA]

307. [Pyruvatedehydrogenase(acetyl-transferring)]phosphate+H2O=>[Pyruvatedehydrogenase(acetyl-transferring)]+Orthophosphate, EC 3.1.3.43
   [Pyruvate dehydrogenase (acetyl-transferring)] phosphate + H2O → [Pyruvate dehydrogenase (acetyl-transferring)] + Orthophosphate  (CYTOPLASM)
   Genes: PTC6 [CAALFM_CR07770CA] or PTC5 [CAALFM_CR08160WA]

308. ATP+[Pyruvatedehydrogenase(acetyl-transferring)]=>ADP+[Pyruvatedehydrogenase(acetyl-transferring)]phosphate, EC 2.7.11.2
   ATP + [Pyruvate dehydrogenase (acetyl-transferring)] → ADP + [Pyruvate dehydrogenase (acetyl-transferring)] phosphate  (CYTOPLASM)
   Genes: PDK2 [CAALFM_CR08860WA]

309. 5-PP-InsP5+H2O=>Phyticacid+Orthophosphate, EC 3.6.1.52
   5-PP-InsP5 + H2O → Phytic acid + Orthophosphate  (CYTOPLASM)
   Genes: CAALFM_C502220CA

310. ATP+Phyticacid<=>ADP+5-PP-InsP5, EC 2.7.4.21
   ATP + Phytic acid ⇌ ADP + 5-PP-InsP5  (CYTOPLASM)
   Genes: AFL1 [CAALFM_C500180WA] or KCS1 [CAALFM_CR05260CA]